Path2Models BMID000000140946: Purine metabolism
Organism: Spirochaeta smaragdinae (strain DSM 11293 / JCM 15392 / SEBR 4228)
90 reactions and 109 genes.
The model assigns no subsystems; reactions are grouped by the KEGG pathway of their KEGG reaction, so a group may be only a fragment of its pathway. Arrows are two-way because the pipeline did not curate directions.

1. ATP:pyruvate 2-O-phosphotransferase, EC 2.7.1.40
   pyruvate + ATP <=> H(+) + ADP + phosphoenolpyruvate  (intracellular)
   Genes: Spirs_0059 or MetaCyc_GI0C_59_MONOMER

2. GTP:pyruvate 2-O-phosphotransferase, EC 2.7.1.40
   H(+) + pyruvate + GTP <=> H(+) + GDP(2-) + phosphoenolpyruvate  (intracellular)
   Genes: Spirs_0059

3. 2'-Deoxyguanosine 5'-diphosphate:oxidized-thioredoxin 2'-oxidoreductase, EC 1.17.4.1
   thioredoxin + GDP(2-) <=> thioredoxin disulfide + H2O + dGDP  (intracellular)
   Genes: Spirs_3975

4. dGTP:pyruvate 2-O-phosphotransferase, EC 2.7.1.40
   pyruvate + dGTP(3-) <=> H(+) + dGDP + phosphoenolpyruvate  (intracellular)
   Genes: Spirs_0059

5. ATP:dGDP phosphotransferase, EC 2.7.4.6
   H(+) + ATP + dGDP <=> dGTP(3-) + ADP  (intracellular)
   Genes: Spirs_0059 or MetaCyc_GI0C_2796_MONOMER

6. 2'-Deoxyguanosine 5'-triphosphate:oxydized-thioredoxin 2'-oxidoreductase, EC 1.17.4.2
   thioredoxin + GTP <=> thioredoxin disulfide + H2O + dGTP(3-)  (intracellular)
   Genes: Spirs_1454

7. Deoxyguanosine 5'-triphosphate:DNA deoxynucleotidyltransferase (DNA-directed), EC 2.7.7.7
   diphosphate(3-) + DNA <=> dGTP(3-) + DNA  (intracellular)
   Genes: Spirs_0003 or Spirs_0088 or Spirs_1327 or Spirs_1707 or Spirs_1929 or Spirs_3676 or Spirs_4056

8. dGTP triphosphohydrolase, EC 3.1.5.1
   H2O + dGTP(3-) <=> H(+) + triphosphate(4-) + 2'-deoxyguanosine  (intracellular)
   Genes: Spirs_1451

9. Deoxyguanosine:orthophosphate ribosyltransferase, EC 2.4.2.1, 2.4.2.4
   guanine + 2-deoxy-alpha-D-ribose 1-phosphate(2-) <=> 2'-deoxyguanosine + phosphate  (intracellular)
   Genes: Spirs_4139 or MetaCyc_GI0C_3413_MONOMER

10. 2'-Deoxyguanosine 5'-monophosphate phosphohydrolase, EC 3.1.3.2, 3.1.3.31, 3.1.3.5, 3.1.3.6, 3.6.1.11
   H2O + dGMP(2-) <=> 2'-deoxyguanosine + phosphate  (intracellular)
   Genes: Spirs_1043 or Spirs_3174

11. ATP:deoxyguanosine 5'-phosphotransferase, EC 2.7.1.113, 2.7.1.74
   H(+) + dGMP(2-) + ADP <=> ATP + 2'-deoxyguanosine  (intracellular)
   Genes: Spirs_1043 or Spirs_3174

12. 2'-Deoxyguanosine 5'-triphosphate diphosphohydrolase, EC 3.5.4.25, 3.6.1.-, 3.6.1.19, 3.6.1.23, 3.6.1.55, 3.6.1.56
   H2O + dGTP(3-) <=> H(+) + diphosphate(3-) + dGMP(2-)  (intracellular)
   Genes: Spirs_1289

13. 5-phosphoribosylamine:diphosphate phospho-alpha-D-ribosyltransferase (glutamate-amidating), EC 2.4.2.14
   H2O + L-glutamine zwitterion + 5-phosphoribosyl diphosphate <=> diphosphate(3-) + 5-phosphonato-D-ribosylaminium(1-) + L-glutamate  (intracellular)
   Genes: Spirs_3125 or MetaCyc_GI0C_3170_MONOMER

14. Xanthosine-5'-phosphate:L-glutamine amido-ligase (AMP-forming), EC 6.3.4.1, 6.3.5.2
   H2O + 5'-xanthylate(2-) + ATP + L-glutamine zwitterion <=> 2 H(+) + diphosphate(3-) + GMP(3-) + AMP + L-glutamate  (intracellular)
   Genes: Spirs_2414 or MetaCyc_GI0C_2450_MONOMER

15. 5'-Phosphoribosylformylglycinamide:L-glutamine amido-ligase (ADP-forming), EC 6.3.5.3
   H2O + ATP + L-glutamine zwitterion + N(2)-formyl-N(1)-(5-phospho-D-ribosyl)glycinamide(2-) <=> H(+) + 2-(Formamido)-N1-(5-prime-phosphoribosyl)acetamidine + ADP + L-glutamate + phosphate  (intracellular)
   Genes: Spirs_3128 or MetaCyc_GI0C_3173_MONOMER

16. 2-(Formamido)-N1-(5-phosphoribosyl)acetamidine cyclo-ligase (ADP-forming), EC 6.3.3.1
   H(+) + ATP + 2-(Formamido)-N1-(5-prime-phosphoribosyl)acetamidine <=> H(+) + 5-amino-1-(5-phosphonato-D-ribosyl)imidazol-3-ium + ADP + phosphate  (intracellular)
   Genes: Spirs_3124 or MetaCyc_GI0C_3169_MONOMER

17. 1-(5-phospho-D-ribosyl)-5-amino-4-imidazolecarboxylate carboxy-lyase, EC 4.1.1.21
   2 H(+) + 5-amino-1-(5-phosphonato-D-ribosyl)imidazole-4-carboxylate <=> CO(2) + 5-amino-1-(5-phosphonato-D-ribosyl)imidazol-3-ium  (intracellular)
   Genes: MetaCyc_GI0C_3172_MONOMER

18. 5-amino-1-(5-phospho-D-ribosyl)imidazole:carbon-dioxide ligase (ADP-forming), EC 6.3.4.18
   2 H(+) + 5-carboxylatoamino-1-(5-O-phosphonato-D-ribosyl)imidazole(3-) + ADP + phosphate <=> ATP + 5-amino-1-(5-phosphonato-D-ribosyl)imidazol-3-ium + bicarbonate  (intracellular)

19. ATP:carbamate phosphotransferase, EC 2.7.2.2
   2 H(+) + carbamoyl phosphate(2-) + ADP <=> CO(2) + NH4(+) + ATP  (intracellular)
   Genes: Spirs_1022 or MetaCyc_GI0C_1033_MONOMER

20. Deoxyadenosine aminohydrolase, EC 3.5.4.17, 3.5.4.4
   H(+) + H2O + 2'-deoxyadenosine <=> NH4(+) + 2'-deoxyinosine  (intracellular)
   Genes: Spirs_0300 or Spirs_4303 or MetaCyc_GI0C_305_MONOMER or MetaCyc_GI0C_4358_MONOMER

21. Deoxyinosine:orthophosphate ribosyltransferase, EC 2.4.2.1, 2.4.2.4
   hypoxanthine + 2-deoxy-alpha-D-ribose 1-phosphate(2-) <=> phosphate + 2'-deoxyinosine  (intracellular)
   Genes: Spirs_4139 or MetaCyc_GI0C_3413_MONOMER

22. Adenosine aminohydrolase, EC 3.5.4.4
   H(+) + H2O + adenosine <=> NH4(+) + inosine  (intracellular)
   Genes: Spirs_0300 or Spirs_4303 or MetaCyc_GI0C_305_MONOMER or MetaCyc_GI0C_4358_MONOMER

23. Inosine 5'-monophosphate phosphohydrolase, EC 3.1.3.1, 3.1.3.31, 3.1.3.5
   inosine + phosphate <=> IMP(2-) + H2O  (intracellular)
   Genes: Spirs_1043 or Spirs_3174

24. IMP:L-aspartate ligase (GDP-forming), EC 6.3.4.4
   H(+) + IMP(2-) + L-aspartate(1-) + GTP <=> 2 H(+) + GDP(2-) + N(6)-(1,2-dicarboxylatoethyl)-AMP(4-) + phosphate  (intracellular)
   Genes: Spirs_2415 or MetaCyc_GI0C_2451_MONOMER

25. N6-(1,2-dicarboxyethyl)AMP AMP-lyase (fumarate-forming), EC 4.3.2.2
   AMP + fumarate(2-) <=> N(6)-(1,2-dicarboxylatoethyl)-AMP(4-)  (intracellular)
   Genes: Spirs_2378 or MetaCyc_GI0C_2413_MONOMER

26. polyribonucleotide:phosphate guanylyltransferase, EC 2.7.7.8
   A 3'-phosphopolynucleotide + phosphate <=> GDP(2-) + A 3'-phosphopolynucleotide  (intracellular)
   Genes: Spirs_2033

27. polyribonucleotide:phosphate adenylyltransferase, EC 2.7.7.8
   A 3'-phosphopolynucleotide + phosphate <=> A 3'-phosphopolynucleotide + ADP  (intracellular)
   Genes: Spirs_2033

28. ATP:polynucleotide adenylyltransferase, EC 2.7.7.19, 2.7.7.48, 2.7.7.6
   ATP + A 3'-phosphopolynucleotide <=> diphosphate(3-) + A 3'-phosphopolynucleotide  (intracellular)
   Genes: Spirs_0949 or Spirs_0950 or Spirs_0980 or Spirs_2279

29. GTP:RNA guanylyltransferase (DNA-directed), EC 2.7.7.48, 2.7.7.6
   A 3'-phosphopolynucleotide + GTP <=> diphosphate(3-) + A 3'-phosphopolynucleotide  (intracellular)
   Genes: Spirs_0949 or Spirs_0950 or Spirs_0980 or Spirs_2279

30. ATP diphosphate-lyase (cyclizing; 3',5'-cyclic-AMP-forming), EC 4.6.1.1
   ATP <=> diphosphate(3-) + 3',5'-cyclic AMP(1-)  (intracellular)
   Genes: Spirs_2059 or Spirs_2340 or Spirs_3798 or MetaCyc_GI0C_214_MONOMER or MetaCyc_GI0C_286_MONOMER or MetaCyc_GI0C_1024_MONOMER or MetaCyc_GI0C_2339_MONOMER or MetaCyc_GI0C_2374_MONOMER

31. Deoxyadenosine 5'-triphosphate:DNA deoxynucleotidyltransferase (DNA-directed), EC 2.7.7.7
   diphosphate(3-) + DNA <=> dATP + DNA  (intracellular)
   Genes: Spirs_0003 or Spirs_0088 or Spirs_1327 or Spirs_1707 or Spirs_1929 or Spirs_3676 or Spirs_4056

32. 2'-Deoxyadenosine 5'-triphosphate:oxydized-thioredoxin 2'-oxidoreductase, EC 1.17.4.2
   thioredoxin + ATP <=> thioredoxin disulfide + H2O + dATP  (intracellular)
   Genes: Spirs_1454

33. dATP:pyruvate 2-O-phosphotransferase, EC 2.7.1.40
   pyruvate + dATP <=> H(+) + dADP + phosphoenolpyruvate  (intracellular)
   Genes: Spirs_0059

34. 2'-Deoxyadenosine 5'-diphosphate:oxidized-thioredoxin 2'-oxidoreductase, EC 1.17.4.1
   thioredoxin + ADP <=> thioredoxin disulfide + H2O + dADP  (intracellular)
   Genes: Spirs_3975

35. ATP:dAMP phosphotransferase, EC 2.7.4.11, 2.7.4.3
   dADP + ADP <=> ATP + dAMP  (intracellular)
   Genes: Spirs_1529

36. 2'-Deoxyadenosine 5'-monophosphate phosphohydrolase, EC 3.1.3.5
   H2O + dAMP <=> 2'-deoxyadenosine + phosphate  (intracellular)
   Genes: Spirs_1043 or Spirs_3174

37. Deoxyadenosine:orthophosphate ribosyltransferase, EC 2.4.2.1, 2.4.2.4
   adenine + 2-deoxy-alpha-D-ribose 1-phosphate(2-) <=> 2'-deoxyadenosine + phosphate  (intracellular)
   Genes: Spirs_4139 or MetaCyc_GI0C_3413_MONOMER

38. ATP:deoxyadenosine 5'-phosphotransferase, EC 2.7.1.74, 2.7.1.76
   H(+) + dAMP + ADP <=> ATP + 2'-deoxyadenosine  (intracellular)
   Genes: Spirs_1043 or Spirs_3174

39. ATP:dADP phosphotransferase, EC 2.7.4.6
   ATP + dADP <=> dATP + ADP  (intracellular)
   Genes: Spirs_0059 or MetaCyc_GI0C_2796_MONOMER

40. AMP:diphosphate phospho-D-ribosyltransferase, EC 2.4.2.7, 2.4.2.8
   adenine + 5-phosphoribosyl diphosphate <=> diphosphate(3-) + AMP  (intracellular)
   Genes: Spirs_1798 or MetaCyc_GI0C_1823_MONOMER

41. Xanthosine-5'-phosphate:ammonia ligase (AMP-forming), EC 6.3.4.1, 6.3.5.2
   2 H(+) + diphosphate(3-) + GMP(3-) + AMP <=> NH4(+) + 5'-xanthylate(2-) + ATP  (intracellular)
   Genes: Spirs_2414 or MetaCyc_GI0C_2450_MONOMER

42. Adenine aminohydrolase, EC 3.5.4.2
   H(+) + adenine + H2O <=> NH4(+) + hypoxanthine  (intracellular)
   Genes: Spirs_2944 or MetaCyc_GI0C_2988_MONOMER

43. IMP:diphosphate phospho-D-ribosyltransferase, EC 2.4.2.8
   hypoxanthine + 5-phosphoribosyl diphosphate <=> diphosphate(3-) + IMP(2-)  (intracellular)
   Genes: Spirs_4278 or MetaCyc_GI0C_4333_MONOMER

44. IMP:NAD+ oxidoreductase, EC 1.1.1.205
   H(+) + NADH(2-) + 5'-xanthylate(2-) <=> IMP(2-) + H2O + NAD(+)  (intracellular)
   Genes: Spirs_1402 or MetaCyc_GI0C_1419_MONOMER

45. Inosine 5'-triphosphate pyrophosphohydrolase, EC 3.6.1.-, 3.6.1.19, 3.6.1.8
   H2O + ITP(3-) <=> H(+) + diphosphate(3-) + IMP(2-)  (intracellular)
   Genes: Spirs_1289

46. IMP 1,2-hydrolase (decyclizing), EC 2.1.2.3, 3.5.4.10
   IMP(2-) + H2O <=> 5-formamido-1-(5-phospho-D-ribosyl)imidazole-4-carboxamide(2-)  (intracellular)
   Genes: Spirs_2377 or Spirs_2428 or MetaCyc_GI0C_2464_MONOMER

47. 10-Formyltetrahydrofolate:5'-phosphoribosyl-5-amino-4-imidazolecarboxamide formyltransferase, EC 2.1.2.3
   10-formyltetrahydrofolate(2-) + 5-amino-1-(5-phospho-D-ribosyl)imidazole-4-carboxamide(2-) <=> 5-formamido-1-(5-phospho-D-ribosyl)imidazole-4-carboxamide(2-) + (6S)-5,6,7,8-tetrahydrofolate  (intracellular)
   Genes: Spirs_2377 or Spirs_2428 or Spirs_3984 or MetaCyc_GI0C_2412_MONOMER or MetaCyc_GI0C_2464_MONOMER

48. 5-formaminoimidazole-4-carboxamide-1-beta-D-ribofuranosyl 5'-monophosphate synthetase, EC 6.3.4.-
   ATP + 5-amino-1-(5-phospho-D-ribosyl)imidazole-4-carboxamide(2-) + formate <=> 5-formamido-1-(5-phospho-D-ribosyl)imidazole-4-carboxamide(2-) + ADP + phosphate  (intracellular)
   Genes: Spirs_2377 or Spirs_2428

49. 10-Formyltetrahydrofolate:5'-phosphoribosylglycinamide formyltransferase, EC 2.1.2.2
   H(+) + N(2)-formyl-N(1)-(5-phospho-D-ribosyl)glycinamide(2-) + (6S)-5,6,7,8-tetrahydrofolate <=> 10-formyltetrahydrofolate(2-) + N(1)-(5-phospho-D-ribosyl)glycinamide(1-)  (intracellular)
   Genes: Spirs_2377 or Spirs_2428 or Spirs_3984 or MetaCyc_GI0C_3168_MONOMER

50. 5-Phospho-D-ribosylamine:glycine ligase (ADP-forming), EC 6.3.4.13
   H(+) + N(1)-(5-phospho-D-ribosyl)glycinamide(1-) + ADP + phosphate <=> glycine + ATP + 5-phosphonato-D-ribosylaminium(1-)  (intracellular)
   Genes: MetaCyc_GI0C_3168_MONOMER or MetaCyc_GI0C_3239_MONOMER

51. 5'-Inosinate phosphoribohydrolase, EC 3.2.2.12
   hypoxanthine + D-ribose 5-phosphate <=> IMP(2-) + H2O  (intracellular)
   Genes: Spirs_4278

52. inosine-5'-phosphate:NADP+ oxidoreductase (aminating), EC 1.6.6.8, 1.7.1.7
   2 H(+) + GMP(3-) + NADPH <=> IMP(2-) + NH4(+) + NADP(+)  (intracellular)
   Genes: MetaCyc_GI0C_1419_MONOMER

53. (S)-Ureidoglycolate:NADP+ oxidoreductase, EC 1.1.1.154
   H(+) + oxalurate + NADPH <=> (-)-ureidoglycolate + NADP(+)  (intracellular)

54. (S)-ureidoglycolate urea-lyase (glyoxylate-forming), EC 4.3.2.3
   urea + glyoxylate <=> (-)-ureidoglycolate  (intracellular)
   Genes: MetaCyc_GI0C_247_MONOMER

55. XMP:pyrophosphate phosphoribosyltransferase, EC 2.4.2.22, 2.4.2.8
   9H-xanthine + 5-phosphoribosyl diphosphate <=> diphosphate(3-) + 5'-xanthylate(2-)  (intracellular)
   Genes: Spirs_4278

56. GMP:diphosphate 5-phospho-alpha-D-ribosyltransferase, EC 2.4.2.22, 2.4.2.7, 2.4.2.8
   guanine + 5-phosphoribosyl diphosphate <=> diphosphate(3-) + GMP(3-)  (intracellular)
   Genes: Spirs_4278 or Spirs_1798 or MetaCyc_GI0C_4333_MONOMER

57. Guanosine 5'-monophosphate phosphohydrolase, EC 3.1.3.1, 3.1.3.2, 3.1.3.25, 3.1.3.31, 3.1.3.5, 3.1.3.6, 3.6.1.11
   guanosine + phosphate <=> GMP(3-) + H2O  (intracellular)
   Genes: Spirs_1043 or Spirs_3174

58. GTP diphosphohydrolase (diphosphate-forming), EC 3.5.4.25, 3.6.1.19, 3.6.1.55, 3.6.1.8, 3.6.1.9
   H2O + GTP <=> H(+) + diphosphate(3-) + GMP(3-)  (intracellular)
   Genes: Spirs_1289

59. ATP:GMP phosphotransferase, EC 2.7.4.8
   H(+) + GMP(3-) + ATP <=> GDP(2-) + ADP  (intracellular)

60. ATP:GDP phosphotransferase, EC 2.7.4.6, 2.7.4.8
   H(+) + GTP + ADP <=> ATP + GDP(2-)  (intracellular)
   Genes: Spirs_0059 or MetaCyc_GI0C_2796_MONOMER

61. GTP phosphohydrolase, EC 3.6.1.15, 3.6.1.3, 3.6.1.5, 3.6.5.-, 3.6.5.1, 3.6.5.2, 3.6.5.3, 3.6.5.4, 3.6.5.5, 3.6.5.6, 3.6.5.n1
   H(+) + H2O + GTP <=> H(+) + GDP(2-) + phosphate  (intracellular)
   Genes: MetaCyc_GI0C_2502_MONOMER or MetaCyc_GI0C_3255_MONOMER or MetaCyc_GI0C_3625_MONOMER or MetaCyc_GI0C_3303_MONOMER

62. guanosine-3',5'-bis(diphosphate) 3'-diphosphohydrolase, EC 3.1.7.2
   H(+) + guanosine 3',5'-bis(diphosphate) + H2O <=> diphosphate(3-) + GDP(2-)  (intracellular)
   Genes: MetaCyc_GI0C_3092_MONOMER

63. XTP pyrophosphohydrolase, EC 3.6.1.-, 3.6.1.19
   H(+) + diphosphate(3-) + 5'-xanthylate(2-) <=> XTP(3-) + H2O  (intracellular)
   Genes: Spirs_1289

64. 2'-Deoxyinosine-5'-triphosphate pyrophosphohydrolase, EC 3.6.1.-, 3.6.1.19
   dITP + H2O <=> H(+) + diphosphate(3-) + dIMP  (intracellular)
   Genes: Spirs_1289

65. GTP diphosphate-lyase (cyclizing; 3',5'-cyclic-GMP-forming), EC 4.6.1.1, 4.6.1.2
   diphosphate(3-) + 3',5'-cyclic GMP(1-) <=> GTP  (intracellular)
   Genes: Spirs_2059 or Spirs_2340 or Spirs_3798 or MetaCyc_GI0C_214_MONOMER or MetaCyc_GI0C_286_MONOMER or MetaCyc_GI0C_1024_MONOMER or MetaCyc_GI0C_2339_MONOMER

66. 1-(5'-Phosphoribosyl)-5-amino-4-imidazolecarboxamide:pyrophosphate phosphoribosyltransferase, EC 2.4.2.7
   5-phosphoribosyl diphosphate + 5-amino-4-imidazolecarboxyamide <=> diphosphate(3-) + 5-amino-1-(5-phospho-D-ribosyl)imidazole-4-carboxamide(2-)  (intracellular)
   Genes: Spirs_1798

67. 1-(5'-Phosphoribosyl)-5-amino-4-(N-succinocarboxamide)-imidazole AMP-lyase, EC 4.3.2.2
   (2S)-2-[5-amino-1-(5-O-phosphonato-beta-D-ribosyl)imidazole-4-carboxamido]succinate <=> 5-amino-1-(5-phospho-D-ribosyl)imidazole-4-carboxamide(2-) + fumarate(2-)  (intracellular)
   Genes: Spirs_2378 or MetaCyc_GI0C_2413_MONOMER

68. Xanthosine 5'-phosphate phosphohydrolase, EC 3.1.3.5
   H2O + 5'-xanthylate(2-) <=> xanthosine + phosphate  (intracellular)
   Genes: Spirs_1043 or Spirs_3174

69. Xanthosine:orthophosphate ribosyltransferase, EC 2.4.2.-, 2.4.2.1
   9H-xanthine + alpha-D-ribose 1-phosphate(2-) <=> xanthosine + phosphate  (intracellular)
   Genes: Spirs_4139 or MetaCyc_GI0C_4194_MONOMER

70. hypoxanthine:NAD+ oxidoreductase, EC 1.1.1.204, 1.17.1.4
   H2O + hypoxanthine + NAD(+) <=> H(+) + NADH(2-) + 9H-xanthine  (intracellular)
   Genes: Spirs_1105 or Spirs_2729

71. xanthine:NAD+ oxidoreductase, EC 1.1.1.204, 1.17.1.4
   H(+) + NADH(2-) + 7,9-dihydro-1H-purine-2,6,8(3H)-trione <=> 9H-xanthine + H2O + NAD(+)  (intracellular)
   Genes: Spirs_1105 or Spirs_2729

72. Hypoxanthine:oxygen oxidoreductase, EC 1.17.1.4, 1.17.3.2, 1.2.3.11
   H2O + hypoxanthine + dioxygen <=> 9H-xanthine + hydrogen peroxide  (intracellular)
   Genes: Spirs_1105 or Spirs_2729

73. Xanthine:oxygen oxidoreductase, EC 1.17.3.2
   hydrogen peroxide + 7,9-dihydro-1H-purine-2,6,8(3H)-trione <=> 9H-xanthine + H2O + dioxygen  (intracellular)
   Genes: Spirs_1105 or Spirs_2729

74. inosine:phosphate alpha-D-ribosyltransferase, EC 2.4.2.1, 2.4.2.15, 2.4.2.44
   hypoxanthine + alpha-D-ribose 1-phosphate(2-) <=> inosine + phosphate  (intracellular)
   Genes: Spirs_4139

75. ATP:D-ribose-5-phosphate diphosphotransferase, EC 2.7.6.1
   H(+) + AMP + 5-phosphoribosyl diphosphate <=> ATP + D-ribose 5-phosphate  (intracellular)
   Genes: Spirs_0557 or Spirs_1439 or MetaCyc_GI0C_565_MONOMER or MetaCyc_GI0C_1456_MONOMER

76. D-Ribose 1,5-phosphomutase, EC 5.4.2.2, 5.4.2.7
   alpha-D-ribose 1-phosphate(2-) <=> D-ribose 5-phosphate  (intracellular)
   Genes: Spirs_2379

77. 1-(5-Phosphoribosyl)-5-amino-4-carboxyimidazole:L-aspartate ligase (ADP-forming), EC 6.3.2.6
   H(+) + (2S)-2-[5-amino-1-(5-O-phosphonato-beta-D-ribosyl)imidazole-4-carboxamido]succinate + ADP + phosphate <=> ATP + L-aspartate(1-) + 5-amino-1-(5-phosphonato-D-ribosyl)imidazole-4-carboxylate  (intracellular)
   Genes: Spirs_3126 or MetaCyc_GI0C_3171_MONOMER

78. 5-carboxyamino-1-(5-phospho-D-ribosyl)imidazole carboxymutase, EC 5.4.99.18
   5-amino-1-(5-phosphonato-D-ribosyl)imidazole-4-carboxylate <=> 5-carboxylatoamino-1-(5-O-phosphonato-D-ribosyl)imidazole(3-)  (intracellular)
   Genes: Spirs_3127 or MetaCyc_GI0C_3172_MONOMER

79. ATP:AMP phosphotransferase, EC 2.7.4.3
   AMP + ATP <=> 2 ADP  (intracellular)
   Genes: Spirs_1529 or MetaCyc_GI0C_1548_MONOMER

80. ATP:adenylylsulfate 3'-phosphotransferase, EC 2.7.1.25
   H(+) + 3'-phosphoadenosine-5'-phosphosulfate + ADP <=> adenosine 5'-phosphosulfate + ATP  (intracellular)
   Genes: Spirs_0818

81. ATP phosphohydrolase, EC 3.6.3.6
   H2O + ATP <=> H(+) + ADP + phosphate  (intracellular)
   Genes: Spirs_2455 or Spirs_2456 or Spirs_2457 or Spirs_2458 or Spirs_2459 or Spirs_2461 or Spirs_3106 or Spirs_3107 or Spirs_3108 or Spirs_3109 or Spirs_3110 or Spirs_3111 or Spirs_3112 or Spirs_3113 or MetaCyc_GI0C_409_MONOMER or MetaCyc_GI0C_445_MONOMER or MetaCyc_GI0C_734_MONOMER or MetaCyc_GI0C_3139_MONOMER or MetaCyc_GI0C_3539_MONOMER or MetaCyc_GI0C_1301_MONOMER or MetaCyc_GI0C_1845_MONOMER or MetaCyc_GI0C_2302_MONOMER or MetaCyc_GI0C_1737_MONOMER

82. ATP:ADP phosphatransferase, EC 2.4.2.12, 2.7.4.6, 3.6.4.10
   ATP + ADP <=> ATP + ADP  (intracellular)
   Genes: Spirs_0059

83. ATP:adenosine 5'-phosphotransferase, EC 2.7.1.20, 2.7.1.74
   H(+) + AMP + ADP <=> adenosine + ATP  (intracellular)
   Genes: Spirs_1043 or Spirs_3174

84. Adenosine 5'-monophosphate phosphohydrolase, EC 3.1.3.1, 3.1.3.2, 3.1.3.31, 3.1.3.5, 3.1.3.6, 3.6.1.11, 3.6.1.5, 3.6.1.9
   adenosine + phosphate <=> AMP + H2O  (intracellular)
   Genes: Spirs_1043 or Spirs_3174

85. Adenosine:phosphate alpha-D-ribosyltransferase, EC 2.4.2.1, 2.4.2.28
   adenosine + phosphate <=> adenine + alpha-D-ribose 1-phosphate(2-)  (intracellular)
   Genes: Spirs_4139 or MetaCyc_GI0C_3413_MONOMER

86. Adenosine ribohydrolase, EC 3.2.2.1, 3.2.2.7, 3.2.2.8
   H2O + adenosine <=> adenine + beta-D-ribose  (intracellular)
   Genes: Spirs_4139

87. guanosine:phosphate alpha-D-ribosyltransferase, EC 2.4.2.1, 2.4.2.15
   guanine + alpha-D-ribose 1-phosphate(2-) <=> guanosine + phosphate  (intracellular)
   Genes: Spirs_4139 or MetaCyc_GI0C_4194_MONOMER

88. Carbamoyl-phosphate:oxamate carbamoyltransferase, EC 2.1.3.5
   oxalurate + phosphate <=> carbamoyl phosphate(2-) + oxamate  (intracellular)

89. guanosine 3'-diphosphate 5'-triphosphate 5'-phosphohydrolase, EC 3.6.1.11, 3.6.1.40
   2 H(+) + guanosine 3',5'-bis(diphosphate) + phosphate <=> H(+) + guanosine 3'-diphosphate 5'-triphosphate + H2O  (intracellular)

90. ATP:GTP 3'-diphosphotransferase, EC 2.7.6.5
   H(+) + AMP + guanosine 3'-diphosphate 5'-triphosphate <=> ATP + GTP  (intracellular)
   Genes: Spirs_3047 or MetaCyc_GI0C_3092_MONOMER